De Novo Triacylglycerol Biosynthesis TG(14:1(9Z)/15:0/22:2(13Z,16Z)) (SMP0064385, PW065395)

Organism: Mus musculus
Category: Metabolic

Description:
A triglyceride (TG, triacylglycerol, TAG, or triacylglyceride) is an ester derived from glycerol and three fatty acids. Triglycerides are the main constituents of body fat in humans and other animals, as well as vegetable fat. They are also present in the blood to enable the bidirectional transference of adipose fat and blood glucose from the liver, and are a major component of human skin oils (Wikipedia). De novo biosynthesis of triglycerides is also known as the phosphatidic acid pathway, and it is mainly associated with the liver and adipose tissue. All membrane-localized enzymes are coloured dark green in the image. First, dihydroxyacetone phosphate (or glycerone phosphate) from glycolysis is used by the cytosolic enzyme glycerol-3-phosphate dehydrogenase [NAD(+)] to synthesize sn-glycerol 3-phosphate. Second, the mitochondrial outer membrane enzyme glycerol-3-phosphate acyltransferase esterifies an acyl-group to the sn-1 position of sn-glycerol 3-phosphate to form 1-acyl-sn-glycerol 3-phosphate (lysophosphatidic acid or LPA). The next three steps are localized to the endoplasmic reticulum membrane. The enzyme 1-acyl-sn-glycerol-3-phosphate acyltransferase converts LPA into phosphatidic acid (1,2-diacyl-sn-glycerol 3-phosphate) by esterifying an acyl-group to the sn-2 position of the glycerol backbone. Next, magnesium-dependent phosphatidate phosphatase catalyzes the conversion of phosphatidic acid into diacylglycerol. Last, the enzyme diacylglycerol O-acyltransferase synthesizes triacylglycerol from diacylglycerol and a fatty acyl-CoA.

Proteins:
Diacylglycerol O-acyltransferase 1 (Dgat1, Q9Z2A7); Glycerol-3-phosphate acyltransferase 1, mitochondrial (Gpam, Q61586); Phosphatidate phosphatase LPIN1 (Lpin1, Q91ZP3); 1-acyl-sn-glycerol-3-phosphate acyltransferase beta (Agpat2, Q8K3K7); Glycerol-3-phosphate dehydrogenase [NAD(+)], cytoplasmic (Gpd1, P13707)

Metabolites:
Coenzyme A; DG(14:1(9Z)/15:0/0:0); Dihydroxyacetone phosphate; Docosadienoyl-CoA; Glycerol 3-phosphate; Hydrogen Ion; LPA(14:1(9Z)/0:0); Myristoleoyl-CoA; NAD; NADH; PA(14:1(9Z)/15:0); Pentadecanoyl-CoA; Phosphate; TG(14:1(9Z)/15:0/22:2(13Z,16Z)); Water

Reactions:
1. NADH + Dihydroxyacetone phosphate + Hydrogen Ion => NAD + Glycerol 3-phosphate; catalysed by Glycerol-3-phosphate dehydrogenase [NAD(+)], cytoplasmic (Gpd1)
2. Myristoleoyl-CoA + Glycerol 3-phosphate => Coenzyme A + LPA(14:1(9Z)/0:0); catalysed by Glycerol-3-phosphate acyltransferase 1, mitochondrial (Gpam)
3. Transport: LPA(14:1(9Z)/0:0) [Mitochondrial Outer Membrane] => LPA(14:1(9Z)/0:0) [Endoplasmic Reticulum Membrane]
4. Pentadecanoyl-CoA + LPA(14:1(9Z)/0:0) => Coenzyme A + PA(14:1(9Z)/15:0); catalysed by 1-acyl-sn-glycerol-3-phosphate acyltransferase beta (Agpat2)
5. Water + PA(14:1(9Z)/15:0) => DG(14:1(9Z)/15:0/0:0) + Phosphate; catalysed by Phosphatidate phosphatase LPIN1 (Lpin1)
6. DG(14:1(9Z)/15:0/0:0) + Docosadienoyl-CoA => Coenzyme A + TG(14:1(9Z)/15:0/22:2(13Z,16Z)); catalysed by Diacylglycerol O-acyltransferase 1 (Dgat1)

Linked pathways:
Glycolysis via Dihydroxyacetone phosphate